One subsystem of Path2Models BMID000000142052, a genome-scale metabolic model of Oscillatoria acuminata PCC 6304: 7 reactions and 13 genes.
The model assigns no subsystems; reactions are grouped by the KEGG pathway of their KEGG reaction, so a group may be only a fragment of its pathway. Arrows are two-way because the pipeline did not curate directions.

1. ATP:D-glucose 6-phosphotransferase, EC 2.7.1.1, 2.7.1.2
   H(+) + beta-D-glucose 6-phosphate(2-) + ADP <=> ATP + D-glucopyranose  (intracellular)
   Genes: Oscil6304_3832 or Oscil6304_6000

2. 1D-myo-inositol-3-phosphate lyase (isomerizing), EC 5.5.1.4
   beta-D-glucose 6-phosphate(2-) <=> 1D-myo-inositol 3-phosphate(2-)  (intracellular)
   Genes: Oscil6304_4940

3. 1D-myo-Inositol 3-phosphate phosphohydrolase, EC 3.1.3.25
   H2O + 1D-myo-inositol 3-phosphate(2-) <=> myo-inositol + phosphate  (intracellular)
   Genes: Oscil6304_1353 or Oscil6304_2121

4. dTDP-6-deoxy-L-talose:NADP+ 4-oxidoreductase, EC 1.1.1.133, 1.1.1.134
   H(+) + dTDP-4-dehydro-6-deoxy-L-mannose(2-) + NADPH <=> NADP(+) + dTDP-6-deoxy-beta-L-mannose  (intracellular)
   Genes: Oscil6304_0516 or Oscil6304_1454

5. dTDP-4-dehydro-6-deoxy-D-glucose 3,5-epimerase, EC 5.1.3.13
   dTDP-4-dehydro-6-deoxy-L-mannose(2-) <=> dTDP-4-dehydro-6-deoxy-alpha-D-glucose  (intracellular)
   Genes: Oscil6304_0517 or Oscil6304_0536 or Oscil6304_3533

6. dTDPglucose 4,6-hydro-lyase, EC 4.2.1.46
   H2O + dTDP-4-dehydro-6-deoxy-alpha-D-glucose <=> dTDP-alpha-D-glucose  (intracellular)
   Genes: Oscil6304_0029 or Oscil6304_1785

7. dTTP:alpha-D-glucose-1-phosphate thymidylyltransferase, EC 2.7.7.24, 2.7.7.33
   H(+) + diphosphate(3-) + dTDP-alpha-D-glucose <=> H(+) + dTTP(3-) + alpha-D-glucose 1-phosphate(2-)  (intracellular)
   Genes: Oscil6304_0515

Genes: Oscil6304_3832, Oscil6304_6000, Oscil6304_1353, Oscil6304_2121, Oscil6304_4940, Oscil6304_0516, Oscil6304_1454, Oscil6304_0517, Oscil6304_0536, Oscil6304_3533, Oscil6304_0029, Oscil6304_1785, Oscil6304_0515

Subsystem: Streptomycin biosynthesis